Membrane Lipid Metabolism in Lactobacillus fermentum IFO 3956
Subsystem of EMBL GEMs Lactobacillus fermentum IFO 3956, a genome-scale metabolic model of Lactobacillus fermentum IFO 3956. It holds 43 reactions and 11 genes.
The model file names no subsystems; reactions are grouped by the subsystem or pathway that their identifiers have in BiGG, VMH, KEGG or MetaCyc, so a group may be only a fragment of its pathway.

reaction | equation | compartment | EC | gene rule | PMID
Acyl-CoA dehydrogenase (butanoyl-CoA) | Butanoyl-CoA + FAD <-> Crotonoyl-CoA + FADH2 | cytosol | 1.3.99.3 | - | -
3-hydroxyacyl-CoA dehydratase (3-hydroxybutanoyl-CoA) | (S)-3-Hydroxybutanoyl-CoA <-> Crotonoyl-CoA + H2O | cytosol | 4.2.1.55 | WP_012391276.1 | -
Acyl-CoA dehydrogenase (hexanoyl-CoA) | FAD + Hexanoyl-CoA (n-C6:0CoA) <-> FADH2 + Trans-Hex-2-enoyl-CoA | cytosol | 1.3.99.3 | - | -
3-hydroxyacyl-CoA dehydratase (3-hydroxyhexanoyl-CoA) | (S)-3-Hydroxyhexanoyl-CoA <-> H2O + Trans-Hex-2-enoyl-CoA | cytosol | 4.2.1.74 | WP_012391276.1 | -
Acyl-CoA dehydrogenase (dodecanoyl-CoA) | Dodecanoyl-CoA (n-C12:0CoA) + FAD -> Trans-Dodec-2-enoyl-CoA + FADH2 | cytosol | 1.3.99.3 | - | -
3-hydroxyacyl-CoA dehydratase (3-hydroxydodecanoyl-CoA) | (S)-3-Hydroxydodecanoyl-CoA <-> Trans-Dodec-2-enoyl-CoA + H2O | cytosol | 4.2.1.74 | WP_012391276.1 | -
Acyl-CoA dehydrogenase (octadecanoyl-CoA) | FAD + Stearoyl-CoA (n-C18:0CoA) <-> FADH2 + Trans-Octadec-2-enoyl-CoA | cytosol | - | - | -
3-cis-2-trans-enoyl-CoA isomerase | Octadecenoyl-CoA (n-C18:1CoA) <-> Trans-Octadec-2-enoyl-CoA | cytosol | 5.3.3.8 | WP_012391276.1 | -
3-hydroxyacyl-CoA dehydratase (3-hydroxyoctadecanoyl-CoA) | (S)-3-Hydroxyoctadecanoyl-CoA <-> H2O + Trans-Octadec-2-enoyl-CoA | cytosol | 4.2.1.134 | WP_012391276.1 | -
3-cis-2-trans-enoyl-CoA isomerase | Tetradecenoyl-CoA (n-C14:1CoA) <-> Trans-Tetradec-2-enoyl-CoA | cytosol | 5.3.3.8 | WP_012391276.1 | -
3-hydroxyacyl-CoA dehydratase (3-hydroxytetradecanoyl-CoA) | (S)-3-Hydroxytetradecanoyl-CoA <-> H2O + Trans-Tetradec-2-enoyl-CoA | cytosol | 4.2.1.74 | WP_012391276.1 | -
3-cis-2-trans-enoyl-CoA isomerase | Hexadecenoyl-CoA (n-C16:1CoA) <-> Trans-Hexadec-2-enoyl-CoA | cytosol | 5.3.3.8 | WP_012391276.1 | -
Acyl-CoA dehydrogenase (hexadecanoyl-CoA) | FAD + Palmitoyl-CoA (n-C16:0CoA) <-> FADH2 + Trans-Hexadec-2-enoyl-CoA | cytosol | 1.3.99.3 | - | -
3-hydroxyacyl-CoA dehydratase (3-hydroxyhexadecanoyl-CoA) | (S)-3-Hydroxyhexadecanoyl-CoA <-> H2O + Trans-Hexadec-2-enoyl-CoA | cytosol | 4.2.1.74 | WP_012391276.1 | -
Acetyl-CoA C-acetyltransferase | 2 Acetyl-CoA <-> Acetoacetyl-CoA + CoA | cytosol | 2.3.1.9 | FA028_RS06190 [WP_003682977_1] | -
3-hydroxyacyl-CoA dehydrogenase (acetoacetyl-CoA) | Acetoacetyl-CoA + H+ + NADH <-> (S)-3-Hydroxybutanoyl-CoA + NAD+ | cytosol | 1.1.1.35 | WP_012391276.1 | -
3-hydroxyacyl-CoA dehydrogenase (acetoacetyl-CoA) | (S)-3-Hydroxybutanoyl-CoA + NAD+ -> Acetoacetyl-CoA + H+ + NADH | cytosol | 1.1.1.35 | WP_012391276.1 | -
Acetyl-CoA C-acyltransferase (butanoyl-CoA) (r) | Acetyl-CoA + Butanoyl-CoA <-> 3-Oxohexanoyl-CoA + CoA | cytosol | 2.3.1.9 | FA028_RS06190 [WP_003682977_1] | -
3-hydroxyacyl-CoA dehydrogenase (3-oxohexanoyl-CoA) | 3-Oxohexanoyl-CoA + H+ + NADH <-> (S)-3-Hydroxyhexanoyl-CoA + NAD+ | cytosol | 1.1.1.35 | WP_012391276.1 | -
3-hydroxyacyl-CoA dehydrogenase (3-oxohexanoyl-CoA) | (S)-3-Hydroxyhexanoyl-CoA + NAD+ -> 3-Oxohexanoyl-CoA + H+ + NADH | cytosol | 1.1.1.35 | WP_012391276.1 | -
Acetyl-CoA C-acyltransferase (octanoyl-CoA) (r) | Acetyl-CoA + Octanoyl-CoA (n-C8:0CoA) <-> 3-Oxodecanoyl-CoA + CoA | cytosol | 2.3.1.9 | - | -
3-hydroxyacyl-CoA dehydrogenase (3-oxodecanoyl-CoA) | 3-Oxodecanoyl-CoA + H+ + NADH <-> (S)-3-Hydroxydecanoyl-CoA + NAD+ | cytosol | 1.1.1.35 | WP_012391276.1 | -
3-hydroxyacyl-CoA dehydratase (3-hydroxydecanoyl-CoA) | (S)-3-Hydroxydecanoyl-CoA <-> Trans-Dec-2-enoyl-CoA + H2O | cytosol | 4.2.1.74 | WP_012391276.1 | -
3-hydroxyacyl-CoA dehydrogenase (3-oxodecanoyl-CoA) | (S)-3-Hydroxydecanoyl-CoA + NAD+ -> 3-Oxodecanoyl-CoA + H+ + NADH | cytosol | 1.1.1.35 | WP_012391276.1 | -
Acetyl-CoA C-acyltransferase (dodecanoyl-CoA) (r) | Acetyl-CoA + Dodecanoyl-CoA (n-C12:0CoA) <-> 3-Oxotetradecanoyl-CoA + CoA | cytosol | 2.3.1.9 | - | -
3-hydroxyacyl-CoA dehydrogenase (3-oxotetradecanoyl-CoA) | 3-Oxotetradecanoyl-CoA + H+ + NADH <-> (S)-3-Hydroxytetradecanoyl-CoA + NAD+ | cytosol | 1.1.1.35 | WP_012391276.1 | -
3-hydroxyacyl-CoA dehydrogenase (3-oxotetradecanoyl-CoA) | (S)-3-Hydroxytetradecanoyl-CoA + NAD+ -> 3-Oxotetradecanoyl-CoA + H+ + NADH | cytosol | 1.1.1.35 | WP_012391276.1 | -
Acetyl-CoA C-acyltransferase (tetradecanoyl-CoA) (r) | Acetyl-CoA + Tetradecanoyl-CoA (n-C14:0CoA) <-> 3-Oxohexadecanoyl-CoA + CoA | cytosol | 2.3.1.9 | - | -
3-hydroxyacyl-CoA dehydrogenase (3-oxohexadecanoyl-CoA) | 3-Oxohexadecanoyl-CoA + H+ + NADH <-> (S)-3-Hydroxyhexadecanoyl-CoA + NAD+ | cytosol | 1.1.1.35 | WP_012391276.1 | -
3-hydroxyacyl-CoA dehydrogenase (3-oxohexadecanoyl-CoA) | (S)-3-Hydroxyhexadecanoyl-CoA + NAD+ -> 3-Oxohexadecanoyl-CoA + H+ + NADH | cytosol | 1.1.1.35 | WP_012391276.1 | -
Acetyl-CoA acyltransferase (hexadecanoyl-CoA), (r) | 3-Oxooctadecanoyl-CoA + CoA <-> Acetyl-CoA + Palmitoyl-CoA (n-C16:0CoA) | cytosol | - | - | -
Acetyl-CoA carboxylase | Acetyl-CoA + ATP + Bicarbonate -> ADP + H+ + Malonyl-CoA + Phosphate | cytosol | 6.4.1.2 | WP_004563305.1 and WP_004563306.1 and WP_012390849.1 and WP_012391658.1 and WP_041807685.1 | -
Malonyl-CoA-ACP transacylase | Acyl carrier protein + Malonyl-CoA <-> CoA + Malonyl-[acyl-carrier protein] | cytosol | 2.3.1.86 | WP_004563308.1 or (acpP [WP_003683858_1] and WP_004563308.1) | -
Beta-ketoacyl-ACP synthase | Acetyl-ACP + H+ + Malonyl-[acyl-carrier protein] -> Acyl carrier protein + Acetoacetyl-ACP + CO2 | cytosol | 2.3.1.86 | fabF [WP_003682547_1] or WP_004563309.1 | -
Acetyl-CoA ACP transacylase | Acyl carrier protein + Acetyl-CoA <-> Acetyl-ACP + CoA | cytosol | 2.3.1.86 | fabF [WP_003682547_1] or WP_004563309.1 or (acpP [WP_003683858_1] and WP_004563309.1) | -
Beta-ketoacyl-ACP synthase (2) | Acetyl-CoA + H+ + Malonyl-[acyl-carrier protein] -> Acetoacetyl-ACP + CO2 + CoA | cytosol | 2.3.1.180 | fabF [WP_003682547_1] or WP_004563309.1 | -
Malonyl-ACP decarboxylase | H+ + Malonyl-[acyl-carrier protein] -> Acetyl-ACP + CO2 | cytosol | 4.1.1.87 | fabF [WP_003682547_1] or WP_004563309.1 | -
3-hydroxyacyl-CoA dehydrogenase (3-oxooctanoyl-CoA) | 3-Oxooctanoyl-CoA + H+ + NADH <-> (S)-3-Hydroxyoctanoyl-CoA + NAD+ | cytosol | 1.1.1.35 | WP_012391276.1 | -
3-hydroxyacyl-CoA dehydrogenase (3-oxooctanoyl-CoA) | (S)-3-Hydroxyoctanoyl-CoA + NAD+ -> 3-Oxooctanoyl-CoA + H+ + NADH | cytosol | 1.1.1.35 | WP_012391276.1 | -
3-hydroxyacyl-CoA dehydrogenase (3-oxododecanoyl-CoA) | 3-Oxododecanoyl-CoA + H+ + NADH <-> (S)-3-Hydroxydodecanoyl-CoA + NAD+ | cytosol | 1.1.1.35 | WP_012391276.1 | -
3-hydroxyacyl-CoA dehydrogenase (3-oxododecanoyl-CoA) | (S)-3-Hydroxydodecanoyl-CoA + NAD+ -> 3-Oxododecanoyl-CoA + H+ + NADH | cytosol | 1.1.1.35 | WP_012391276.1 | -
3-hydroxyacyl-CoA dehydrogenase (3-oxooctadecanoyl-CoA), peroxisomal | 3-Oxooctadecanoyl-CoA + H+ + NADH <-> (S)-3-Hydroxyoctadecanoyl-CoA + NAD+ | cytosol | 1.1.1.35 | WP_012391276.1 | -
3-hydroxyacyl-CoA dehydrogenase (3-oxooctadecanoyl-CoA) | (S)-3-Hydroxyoctadecanoyl-CoA + NAD+ -> 3-Oxooctadecanoyl-CoA + H+ + NADH | cytosol | 1.1.1.35 | WP_012391276.1 | -

Genes: FA028_RS06190, WP_004563305.1, WP_004563306.1, WP_012390849.1, WP_012391658.1, WP_041807685.1, fabF, WP_004563309.1, acpP, WP_012391276.1, WP_004563308.1